model_Formicicum_BIT2 (pg42876/Formicicum_project): Amino acids and related molecules
Organism: an organism or community that the file does not name
16 reactions and 19 genes.
The model file names no subsystems; reactions are grouped by the subsystem or pathway that their identifiers have in BiGG, VMH, KEGG or MetaCyc, so a group may be only a fragment of its pathway.

1. h2o_c + forglu_c → glu__L_c + frmd_c (FGLU_1), EC 3.5.3.8
   N-Formimidoyl-L-glutamate + H2O => L-Glutamate + Formamide  (cytosol)
   Genes: EKF86333

2. glu__L_c + acamoxm_c → akg_c + 26dapime_c (APTA1i)
   L-Glutamate + N Acetyl L 2 amino 6 oxopimelate => N6 Acetyl LL 2 6 diaminopimelate + 2-Oxoglutarate  (cytosol)
   Genes: EKF86503 or EKF85467 or EKF86053 or EKF86050 or EKF85227

3. h2o_c + 26dapime_c ⇌ 26dap_LL_c + ac_c (ADPDA)
   N6 Acetyl LL 2 6 diaminopimelate + H2O <=> LL-2,6-Diaminoheptanedioate + Acetate  (cytosol)
   Genes: EKF87069

4. acser_c + seln_c ⇌ ac_c + scys__L_c (AHSERL3)
   Selenide + O-Acetyl-L-serine <=> Acetate + S-Sulfo-L-cysteine  (cytosol)
   Genes: EKF85056

5. akg_c + orn__L_c → glu__L_c + glu5sa_c (ORNTA_1), EC 2.6.1.13
   L Ornithine C5H13N2O2 + 2-Oxoglutarate => L-Glutamate 5-semialdehyde + L-Glutamate  (cytosol)
   Genes: EKF86908 or EKF85985

6. acorn_c + glu__L_c ⇌ acglu_c + orn__L_c (ORNTAC_1), EC 2.3.1.35
   L-Glutamate + N2-Acetyl-L-ornithine <=> L Ornithine C5H13N2O2 + N-Acetyl-L-glutamate  (cytosol)
   Genes: EKF86501

7. cbp_c + orn__L_c ⇌ citr__L_c + h_c + pi_c (OCBT_1), EC 2.1.3.3
   L Ornithine C5H13N2O2 + Carbamoyl phosphate <=> H+ + L-Citrulline + Phosphate  (cytosol)
   Genes: EKF86955 or EKF86921

8. suchms_c + ch4s_c → h_c + met__L_c + succ_c (SHSL3), EC 4.2.99.9
   Methanethiol + O-Succinyl-L-homoserine => H+ + L-Methionine + Succinate  (cytosol)
   Genes: EKF85067 or EKF85085

9. h2o2_c + met__L_c → h2o_c + metox__R_c (METSR_R2)
   Hydrogen peroxide + L-Methionine => H2O + L methionine R oxide  (cytosol)
   Genes: EKF86318

10. trdrd_c + metox__R_c → h2o_c + met__L_c + trdox_c (METSR_R1)
   L methionine R oxide + Reduced thioredoxin => Oxidized thioredoxin + H2O + L-Methionine  (cytosol)
   Genes: EKF86318

11. h2o2_c + met__L_c → h2o_c + metox_c (METSR_S2)
   Hydrogen peroxide + L-Methionine => H2O + L Methionine S oxide  (cytosol)
   Genes: EKF84807

12. trdrd_c + metox_c → h2o_c + met__L_c + trdox_c (METSR_S1), EC 1.8.4.13, 1.8.4.14
   L Methionine S oxide + Reduced thioredoxin => Oxidized thioredoxin + H2O + L-Methionine  (cytosol)
   Genes: EKF84807

13. 23dhmp_c → h2o_c + 2o3mpt_c (DHAD3)
   (R)-2,3-Dihydroxy-3-methylpentanoate => R 2 Oxo 3 methylpentanoate + H2O  (cytosol)
   Genes: EKF86959

14. 2.0 h2o_c + nad_c + 1p3h5c_c → h_c + nadh_c + 4hglu_c (HP5CD_1), EC 1.5.1.12
   L 1 Pyrroline 3 hydroxy 5 carboxylate + NAD+ + 2 H2O => 4-Hydroxy-L-glutamate + H+ + NADH  (cytosol)
   Genes: EKF85795

15. coa_c + nad_c + mmalsa__S_c → co2_c + nadh_c + ppcoa_c (MMSDHir)
   CoA + NAD+ + S Methylmalonate semialdehyde => Propanoyl-CoA + NADH + CO2  (cytosol)
   Genes: EKF85795

16. asp__L_c + 2kmb_c → met__L_c + oaa_c (UNK5)
   L-Aspartate + 2-keto-4-methylthiobutyrate => Oxaloacetate + L-Methionine  (cytosol)
   Genes: EKF86503 or EKF86053 or EKF86050